AGORA2 Salmonella enterica subsp enterica serovar Enteritidis str SARB17: Pyrimidine catabolism
Organism: Salmonella enterica subsp enterica serovar Enteritidis str SARB17
16 reactions and 19 genes.

1. ATP:2-deoxy-5-hydroxymethylcytidine-5-diphosphate phosphotransferase
   2-Deoxy-5-hydroxymethylcytidine-5-diphosphate + ATP ⇌ 2-Deoxy-5-hydroxymethylcytidine-5-triphosphate + ADP  (cytosol)
   Genes: WP_000963846.1

2. Cytosine Deaminase, EC 3.5.4.1
   cytosine + H2O + H+ → Ammonium + uracil  (cytosol)
   Genes: WP_001727434.1 or SEEERB17_RS31425

3. Pyrimidine-Nucleoside Phosphorylase (Uracil), EC 2.4.2.2, 2.4.2.3
   phosphate + Uridine ⇌ alpha-D-Ribose 1-phosphate + uracil  (cytosol)
   Genes: WP_000045169.1 or SEEERB17_RS27725

4. dCTP aminohydrolase (dUMP-forming)
   dCTP + 2 H2O → dUMP + Ammonium + Diphosphate  (cytosol)
   Genes: WP_024138343.1 or SEEERB17_RS44595

5. 5-Nucleotidase (dUMP), EC 3.1.3.5, 3.1.3.89
   dUMP + H2O → Deoxyuridine + phosphate  (cytosol)
   Genes: (SEEERB17_RS41710 or SEEERB17_RS26330) or SEEERB17_RS30370

6. Dihydropyrimidinase (5, 6-Dihydrouracil), EC 3.5.2.2
   5,6-dihydrouracil + H2O → N-carbamoyl-beta-alaninate + H+  (cytosol)
   Genes: SEEERB17_RS38145

7. Dihydropyrimidinase (Dihydrothymine), EC 3.5.2.2
   5,6-dihydrothymine + H2O → 3-Ureidoisobutyrate + H+  (cytosol)
   Genes: SEEERB17_RS38145

8. DUTP Diphosphatase, EC 3.6.1.-, 3.6.1.23, 3.6.1.9
   dUTP + H2O → dUMP + H+ + Diphosphate  (cytosol)
   Genes: (WP_024138285.1 or SEEERB17_RS38535) or (SEEERB17_RS42275 or WP_001520197.1 or WP_001281933.1)

9. 5-Methylcytosine aminohydrolase, EC 3.5.4.1
   5-Methylcytosine + H2O + H+ → Ammonium + Thymine  (cytosol)
   Genes: WP_001727434.1 or SEEERB17_RS31425

10. Thymidine Phosphorylase, EC 2.4.2.2, 2.4.2.4
   phosphate + Thymidine ⇌ 2-Deoxy-D-ribose 1-phosphate + Thymine  (cytosol)
   Genes: WP_000477838.1 or SEEERB17_RS37930

11. 5-Nucleotidase (UMP), EC 3.1.3.5
   H2O + UMP → phosphate + Uridine  (cytosol)
   Genes: SEEERB17_RS41710 or SEEERB17_RS26330

12. 5-Nucleotidase (dCMP), EC 3.1.3.5, 3.1.3.89
   dCMP + H2O → Deoxycytidine + phosphate  (cytosol)
   Genes: SEEERB17_RS41710 or SEEERB17_RS26330

13. Deoxycytidine Deaminase, EC 3.5.4.5
   Deoxycytidine + H2O + H+ → Deoxyuridine + Ammonium  (cytosol)
   Genes: (SEEERB17_RS44595 or WP_024138343.1) or SEEERB17_RS37640

14. 5-Nucleotidase (CMP), EC 3.1.3.5, 3.1.3.91
   CMP + H2O → Cytidine + phosphate  (cytosol)
   Genes: SEEERB17_RS26330 or SEEERB17_RS41710

15. Cytidine Deaminase, EC 3.5.4.5
   Cytidine + H2O + H+ → Ammonium + Uridine  (cytosol)
   Genes: (WP_024138343.1 or SEEERB17_RS44595) or SEEERB17_RS37640

16. 5-Nucleotidase (dTMP), EC 3.1.3.35, 3.1.3.5, 3.1.3.89
   dTMP + H2O → phosphate + Thymidine  (cytosol)
   Genes: SEEERB17_RS41710 or SEEERB17_RS26330

Genes: WP_000963846.1, WP_001727434.1, SEEERB17_RS31425, WP_024138343.1, SEEERB17_RS44595, SEEERB17_RS37640, SEEERB17_RS38145, WP_024138285.1, SEEERB17_RS38535, SEEERB17_RS42275, WP_001520197.1, WP_001281933.1, SEEERB17_RS41710, SEEERB17_RS26330, SEEERB17_RS30370, WP_000045169.1, SEEERB17_RS27725, WP_000477838.1, SEEERB17_RS37930